One subsystem of AOryzifermentans (Anna-cell/mimeco), a genome-scale metabolic model of an organism or community that the file does not name: 20 reactions and 4 genes.

1. Ethanol:NAD+ oxidoreductase, EC 1.1.1.1
   NAD + Ethanol <-> H+ + NADH + Acetaldehyde  (cytosol)
   Genes: WP_063353251.1 or WP_063354032.1 or WP_089179076.1

2. acetaldehyde:NAD+ oxidoreductase (CoA-acetylating), EC 1.2.1.10
   NAD + CoA + Acetaldehyde <-> H+ + NADH + Acetyl-CoA  (cytosol)

3. pyruvate ferredoxin oxidoreductase, EC 1.2.7.1
   H+ + CO2 + Acetyl-CoA + 2 Reducedferredoxin <-> Pyruvate + CoA + 2 Oxidizedferredoxin  (cytosol)

4. Glycerol:NAD+ oxidoreductase, EC 1.1.1.1
   NAD + Glycerol <-> H+ + NADH + D-Glyceraldehyde  (cytosol)
   Genes: WP_063353251.1 or WP_063354032.1 or WP_089178726.1 or WP_089179076.1

5. butanal:NAD+ oxidoreductase (CoA-acylating), EC 1.2.1.10
   NAD + CoA + Butanal <-> H+ + NADH + Butyryl-CoA  (cytosol)

6. Retinol:NAD+ oxidoreductase, EC 1.1.1.1
   NAD + Retinol <-> H+ + NADH + Retinal  (cytosol)
   Genes: WP_063353251.1 or WP_063354032.1 or WP_089179076.1

7. Propane-1,3-diol:NAD+ 1-oxidoreductase, EC 1.1.1.1
   H+ + NADH + Propanal <-> NAD + Optal  (cytosol)
   Genes: WP_063353251.1 or WP_063354032.1 or WP_089179076.1

8. Phenylethylalcohol:NAD+ oxidoreductase, EC 1.1.1.1
   NAD + 2-phenylethanol <-> H+ + NADH + alpha-Tolualdehyde  (cytosol)
   Genes: WP_063353251.1 or WP_063354032.1

9. 4-Hydroxyphenylethanol:NAD+ oxidoreductase, EC 1.1.1.1
   NAD + Tyrosol <-> H+ + NADH + 4-Hydroxyphenylacetaldehyde  (cytosol)
   Genes: WP_063353251.1 or WP_063354032.1

10. rxn03282, EC 1.1.1.1
   NAD + 5beta-Cholestane-3alpha,7alpha,26-triol <-> H+ + NADH + 3alpha,7alpha-Dihydroxy-5beta-cholestan-26-al  (cytosol)
   Genes: WP_063353251.1 or WP_063354032.1 or WP_089179076.1

11. 3,4-Dihydroxyphenylethyleneglycol:NAD+ oxidoreductase, EC 1.1.1.1
   NAD + 3,4-Dihydroxyphenylethyleneglycol <-> H+ + NADH + 3,4-Dihydroxymandelaldehyde  (cytosol)
   Genes: WP_063353251.1 or WP_063354032.1 or WP_089179076.1

12. 3-Methylbutanol:NAD(P) oxidoreductase, EC 1.1.1.1
   NAD + Isoamyl alcohol <-> H+ + NADH + 3-Methylbutanal  (cytosol)
   Genes: WP_063353251.1 or WP_063354032.1 or WP_089179076.1

13. 1-hydroxymethylnaphthalene:NAD+ oxidoreductase, EC 1.1.1.1
   NAD + 1-Naphthalenemethanol <-> H+ + NADH + 1-Naphthaldehyde  (cytosol)
   Genes: WP_063353251.1 or WP_063354032.1 or WP_089179076.1

14. (2-naphthyl)methanol:NAD+ oxidoreductase, EC 1.1.1.1
   NAD + (2-Naphthyl)methanol <-> H+ + NADH + 2-Naphthaldehyde  (cytosol)
   Genes: WP_063353251.1 or WP_063354032.1 or WP_089179076.1

15. Trichloroethanol:NAD+ oxidoreductase, EC 1.1.1.1
   H+ + NADH + Chloral hydrate -> H2O + NAD + Trichloroethanol  (cytosol)
   Genes: WP_063353251.1 or WP_063354032.1 or WP_089179076.1

16. alcophosphamide:NAD+ oxidoreductase, EC 1.1.1.1
   H+ + NADH + Aldophosphamide <-> NAD + Alcophosphamide  (cytosol)
   Genes: WP_063353251.1 or WP_063354032.1 or WP_089179076.1

17. 2-phenyl-1,3-propanediol monocarbamate:NAD+ oxidoreductase, EC 1.1.1.1
   NAD + 2-Phenyl-1,3-propanediol monocarbamate <-> H+ + NADH + 3-Carbamoyl-2-phenylpropionaldehyde  (cytosol)
   Genes: WP_063353251.1 or WP_063354032.1 or WP_089179076.1

18. 4-hydroxy-5-phenyltetrahydro-1,3-oxazin-2-one:NAD+ oxidoreductase, EC 1.1.1.1
   NAD + 4-Hydroxy-5-phenyltetrahydro-1,3-oxazin-2-one <-> H+ + NADH + 5-Phenyl-1,3-oxazinane-2,4-dione  (cytosol)
   Genes: WP_063353251.1 or WP_063354032.1 or WP_089179076.1

19. trans-3-Chloro-2-propene-1-ol:NAD+ oxidoreductase, EC 1.1.1.1
   NAD + trans-3-Chloro-2-propene-1-ol <-> H+ + NADH + 3-Chloroallyl aldehyde  (cytosol)
   Genes: WP_063353251.1 or WP_063354032.1 or WP_089179076.1

20. cis-3-Chloro-2-propene-1-ol:NAD+ oxidoreductase, EC 1.1.1.1
   NAD + cis-3-Chloro-2-propene-1-ol <-> H+ + NADH + cis-3-Chloroallyl aldehyde  (cytosol)
   Genes: WP_063353251.1 or WP_063354032.1 or WP_089179076.1

Subsystem: pyruvate fermentation to ethanol III